One subsystem of 1950400.0 (lanl/friendlyNets), a genome-scale metabolic model of Bacteroidales bacterium UBA1232: 12 reactions and 12 genes.
The model file names no subsystems; reactions are grouped by the subsystem or pathway that their identifiers have in BiGG, VMH, KEGG or MetaCyc, so a group may be only a fragment of its pathway.

- Acetyl-CoA + L-Serine -> CoA + O-Acetyl-L-serine in the cytosol. acetyl-CoA:L-serine O-acetyltransferase (EC 2.3.1.30), encoded by MDA3822927.1.
- H2S + O-Acetyl-L-serine -> Acetate + L-Cysteine in the cytosol. O3-acetyl-L-serine:hydrogen-sulfide 2-amino-2-carboxyethyltransferase (EC 2.5.1.47, 2.5.1.65), encoded by MDA3822926.1.
- H2O + L-Cysteine -> NH3 + Pyruvate + H+ + H2S in the cytosol. L-Cysteine hydrogen-sulfide-lyase (deaminating; pyruvate-forming) (EC 4.1.99.1, 4.4.1.1, 4.4.1.28), encoded by MDA3823041.1.
- 2-Oxoglutarate + L-Cysteine <-> Mercaptopyruvate + L-Glutamate in the cytosol. L-Cysteine:2-oxoglutarate aminotransferase (EC 2.6.1.1, 2.6.1.3), encoded by MDA3822696.1 or MDA3823045.1.
- L-Cysteine + O-Succinyl-L-homoserine -> Succinate + H+ + (2R)-2-azaniumyl-4-{[(2R)-2-azaniumyl-2-carboxylatoethyl]sulfanyl}butanoate in the cytosol. O-Succinyl-L-homoserine succinate-lyase (adding cysteine) (EC 2.5.1.48, 4.2.99.9), no gene assigned.
- 2-Oxoglutarate + L-Cysteine -> D-Glutamate + Mercaptopyruvate in the cytosol. L-cysteine:2-oxoglutarate aminotransferase (EC 2.6.1.1), no gene assigned.
- 5-Methylthioadenosine + Phosphate <-> methylthioribose-1-phosphate + Adenine in the cytosol. S-methyl-5'-thioadenosine:phosphate S-methyl-5-thio-alpha-D-ribosyl-transferase (EC 2.4.2.28), encoded by MDA3821958.1.
- S-Adenosyl-homocysteine + H2O <-> Homocysteine + Adenosine in the cytosol. S-Adenosyl-L-homocysteine hydrolase (EC 3.3.1.1), encoded by MDA3823393.1.
- Homocysteine + 5-Methyltetrahydrofolate <-> L-Methionine + Tetrahydrofolate in the cytosol. 5-Methyltetrahydrofolate:L-homocysteine S-methyltransferase (EC 2.1.1.13), encoded by MDA3821531.1 or MDA3821575.1 or MDA3823443.1.
- L-Methionine + H2O + trdox <-> L-Methionine S-oxide + trdrd in the cytosol. L-methionine:oxidized-thioredoxin S-oxidoreductase (EC 1.8.4.13, 1.8.4.14), encoded by MDA3823161.1.
- H2O + ATP + L-Methionine -> Phosphate + PPi + S-Adenosyl-L-methionine + H+ in the cytosol. ATP:L-methionine S-adenosyltransferase (EC 2.5.1.6), no gene assigned.
- L-Homoserine + Succinyl-CoA -> O-Succinyl-L-homoserine + CoA in the cytosol. Succinyl-CoA:L-homoserine O-succinyltransferase (EC 2.3.1.46), encoded by MDA3824215.1.

Subsystem: Cysteine and methionine metabolism